One subsystem of EMBL GEMs Calothrix sp PCC 6303, a genome-scale metabolic model of Calothrix sp PCC 6303: 3 reactions and 5 genes.
The model file names no subsystems; reactions are grouped by the subsystem or pathway that their identifiers have in BiGG, VMH, KEGG or MetaCyc, so a group may be only a fragment of its pathway.

- D-Fructose 1-phosphate <=> Dihydroxyacetone phosphate + D-Glyceraldehyde in the cytosol. D Fructose 1 phosphate D glyceraldehyde 3 phosphate lyase (EC 4.1.2.13), encoded by WP_015199022.1.
- GTP + H+ + D-Mannose 1-phosphate => GDP-D-mannose + Diphosphate in the cytosol. Mannose 1 phosphate guanylyltransferase (EC 2.7.7.13), encoded by WP_015199067.1 or WP_015200724.1.
- Nicotinamide adenine dinucleotide + D-Sorbitol => D-Fructose + H+ + Nicotinamide adenine dinucleotide - reduced in the cytosol. D sorbitol dehydrogenase  D fructose producing (EC 1.1.1.15), encoded by WP_015197758.1 or WP_015198886.1.

Subsystem: Fructose and mannose metabolism